Burkholderia.gladioli_11_model (LanCong07/maize): Arginine and proline metabolism
Organism: Burkholderia gladioli
9 reactions and 3 genes.
The model file names no subsystems; reactions are grouped by the subsystem or pathway that their identifiers have in BiGG, VMH, KEGG or MetaCyc, so a group may be only a fragment of its pathway.

1. Acetylornithine deacetylase, EC 3.5.1.14, 3.5.1.16
   N2-Acetyl-L-ornithine + H2O -> Acetate + Ornithine  (cytosol)
   Genes: bin3_IDBA_re_assembly_contigs_fa_52

2. N-acetyl-g-glutamyl-phosphate reductase, EC 1.2.1.38
   N-Acetyl-L-glutamate 5-semialdehyde + Nicotinamide adenine dinucleotide phosphate + Phosphate <-> N-Acetyl-L-glutamyl 5-phosphate + H+ + Nicotinamide adenine dinucleotide phosphate - reduced  (cytosol)

3. Carbamoyl-phosphate synthase (glutamine-hydrolysing), EC 6.3.5.5
   2 ATP + L-Glutamine + H2O + Bicarbonate -> 2 ADP + Carbamoyl phosphate + L-Glutamate + 2 H+ + Phosphate  (cytosol)
   Genes: bin3_IDBA_re_assembly_contigs_fa_6

4. N-acetylglutamate synthase, EC 2.3.1.1
   Acetyl-CoA + L-Glutamate -> N-Acetyl-L-glutamate + Coenzyme A + H+  (cytosol)

5. Acetylglutamate kinase, EC 2.7.2.8
   N-Acetyl-L-glutamate + ATP -> N-Acetyl-L-glutamyl 5-phosphate + ADP  (cytosol)

6. N-acetylornithine deacetylase
   N-Acetyl-L-glutamate 5-semialdehyde + H2O -> Acetate + L-Glutamate 5-semialdehyde  (cytosol)
   Genes: bin3_IDBA_re_assembly_contigs_fa_52

7. Proline dehydrogenase, EC 1.5.-.-, 1.5.99.8
   Flavin adenine dinucleotide oxidized + L-Proline -> 1-Pyrroline-5-carboxylate + Flavin adenine dinucleotide reduced + H+  (cytosol)
   Genes: bin3_IDBA_re_assembly_contigs_fa_1

8. 1-pyrroline-5-carboxylate dehydrogenase, EC 1.2.1.88, 1.5.1.12
   1-Pyrroline-5-carboxylate + 2 H2O + Nicotinamide adenine dinucleotide -> L-Glutamate + H+ + Nicotinamide adenine dinucleotide - reduced  (cytosol)
   Genes: bin3_IDBA_re_assembly_contigs_fa_1

9. Proline dehydrogenase (q8)
   L-Proline + Ubiquinone-8 -> 1-Pyrroline-5-carboxylate + H+ + Ubiquinol-8  (cytosol)
   Genes: bin3_IDBA_re_assembly_contigs_fa_1